Starch and sucrose metabolism in Mycobacterium paraintracellulare
Subsystem of 1138383.25 (emmamglass/ProbioticsAndWomensHealth), a genome-scale metabolic model of Mycobacterium paraintracellulare. It holds 15 reactions and 27 genes.
The model file names no subsystems; reactions are grouped by the subsystem or pathway that their identifiers have in BiGG, VMH, KEGG or MetaCyc, so a group may be only a fragment of its pathway.
The model names genes by KEGG entries, such as lxy:O159_27230. These are probably homologs, not this organism's own genes.

reaction | equation | compartment | EC | gene rule | PMID
D-Glucoside glucohydrolase | D-Glucoside + H2O <-> D-Glucose + ROH | cytosol | 3.2.1.21 | lxy:O159_27230 or mfol:DXT68_14260 or now:GBF35_11770 or mir:OCQ_50120 or psei:GCE65_08370 | -
Cellobiose Glucohydrolase | CELB + H2O <-> 2 beta-D-Glucose | cytosol | 3.2.1.21 | lxy:O159_27230 or mfol:DXT68_14260 or now:GBF35_11770 or mir:OCQ_50120 or psei:GCE65_08370 | -
Ctp:Alpha-D-Glucose-1-Phosphate Cytidylyltransferase | Glucose-1-phosphate + CTP <-> CDP-glucose + PPi | cytosol | 2.7.7.33 | mit:OCO_31040 | -
UDP glucuronic epimerase | UDPglucuronate <-> UDPgalacturonate | cytosol | 5.1.3.6 | mid:MIP_01352 or deo:CAY53_10930 or mit:OCO_25960 | -
Maltose alpha-D-glucosylmutase | Maltose <-> TRHL | cytosol | 5.4.99.16 | mit:OCO_50160 | -
R06228 | Trehalose 6-phosphate + H2O <-> TRHL + Phosphate | cytosol | 3.1.3.12 | pko:PKOR_19250 or chn:A605_12045 or msao:MYCSP_02465 or nsr:NS506_01225 or mid:MIP_06333 | -
maltose glucohydrolase | H2O + Maltose <-> 2 ALPHA-D-GLUCOSE | cytosol | 3.2.1.20 | mit:OCO_17650 or dco:SAMEA4475696_1400 | -
R06088 | H2O + Sucrose <-> ALPHA-D-GLUCOSE + FRUCTOSE | cytosol | 3.2.1.20, 3.2.1.26, 3.2.1.48 | mit:OCO_17650 or dco:SAMEA4475696_1400 | -
Alpha,Alpha-Trehalose:Orthophosphate Beta-D-Glucosyltransferase | beta-D-Glucose 1-phosphate + ALPHA-D-GLUCOSE -> Phosphate + TRHL | cytosol | 2.4.1.64 | mit:OCO_42170 | -
Hexokinase | FRUCTOSE + ATP <-> ADP + H+ + 6-O-phosphonato-beta-D-fructofuranose | cytosol | 2.7.1.1, 2.7.1.4 | micg:GJV80_01630 or mid:MIP_01542 | -
1,4-alpha-D-Glucan:orthophosphate alpha-D-glucosyltransferase | Amylose + Glucose-1-phosphate <-> Phosphate + Starch | cytosol | 2.4.1.1 | mlu:Mlut_11750 or mmm:W7S_06750 or mir:OCQ_26220 | -
Udpglucose:D-Glucose-6-Phosphate 1-Alpha-D-Glucosyltransferase, Nucleus | UDP-glucose + 6-O-phosphonato-alpha-D-glucopyranose <-> UDP + Trehalose 6-phosphate | cytosol | 2.4.1.15 | mid:MIP_01044 | -
Adenosine Diphosphate Glucose Pyrophosphorylase | ATP + Glucose-1-phosphate -> ADPglucose + PPi | cytosol | 2.7.7.27 | mmm:W7S_06170 | -
ATP:alpha-maltose 1-phosphotransferase | ATP + Maltose <-> 4-O-alpha-D-glucopyranosyl-1-O-phosphonato-alpha-D-glucopyranose + ADP + H+ | cytosol | 2.7.1.175 | mia:OCU_50080 | -
beta-D-Glucose 1-phosphate 1,6-phosphomutase | beta-D-Glucose 1-phosphate <-> beta-D-Glucose 6-phosphate | cytosol | 5.4.2.6 | ttf:THTE_0640 | -